One subsystem of 936153.3 (emmamglass/PATHGENN), a genome-scale metabolic model of Enterococcus faecalis 62: 4 reactions and 4 genes.
The model file names no subsystems; reactions are grouped by the subsystem or pathway that their identifiers have in BiGG, VMH, KEGG or MetaCyc, so a group may be only a fragment of its pathway.
Identifiers like efl:EF62_1757 are KEGG genes, often of other species, which seem to stand in for this genome's matching genes.

- L-Valine + Pyruvate <-> 3-Methyl-2-oxobutanoate + L-Alanine in the cytosol. Valine--Pyruvate Aminotransferase (EC 2.6.1.66), encoded by efl:EF62_1757 or bpsc:BBPC_0939.
- H2O + Acetyl-CoA + 3-Methyl-2-oxobutanoate -> 2-Isopropylmalate + CoA + H+ in the cytosol. 2-Isopropylmalate Synthase (EC 2.3.3.13, 4.1.3.12), encoded by acel:acsn021_37080.
- Pyruvate + H+ + 2-Oxobutyrate <-> CO2 + 2-Aceto-2-hydroxybutanoate in the cytosol. Acetolactate Synthase (EC 2.2.1.6), encoded by efl:EF62_1657.
- 2 Pyruvate + H+ -> CO2 + (2S)-2-hydroxy-2-methyl-3-oxobutanoate in the cytosol. (S)-2-acetolactate pyruvate-lyase (carboxylating) (EC 2.2.1.6, 4.1.3.18), encoded by efl:EF62_1657.

Genes: efl:EF62_1757, bpsc:BBPC_0939, efl:EF62_1657, acel:acsn021_37080

Subsystem: Valine, leucine and isoleucine biosynthesis